Cardiolipin Biosynthesis CL(i-13:0/15:0/15:0/15:0) (SMP0679960)

Organism: Rattus norvegicus
Category: Metabolite Pathway / Metabolic
Propagated by homology from SMP0232621

Description:
Cardiolipin (CL) is an important component of the inner mitochondrial membrane where it constitutes about 20% of the total lipid composition. It is essential for the optimal function of numerous enzymes that are involved in mitochondrial energy metabolism (Wikipedia). Cardiolipin biosynthesis occurs mainly in the mitochondria, but there also exists an alternative synthesis route for CDP-diacylglycerol that takes place in the endoplasmic reticulum. This second route may supplement this pathway. All membrane-localized enzymes are coloured dark green in the image. First, dihydroxyacetone phosphate (or glycerone phosphate) from glycolysis is used by the cytosolic enzyme glycerol-3-phosphate dehydrogenase [NAD(+)] to synthesize sn-glycerol 3-phosphate. Second, the mitochondrial outer membrane enzyme glycerol-3-phosphate acyltransferase esterifies an acyl-group to the sn-1 position of sn-glycerol 3-phosphate to form 1-acyl-sn-glycerol 3-phosphate (lysophosphatidic acid or LPA). Third, the enzyme 1-acyl-sn-glycerol-3-phosphate acyltransferase converts LPA into phosphatidic acid (PA or 1,2-diacyl-sn-glycerol 3-phosphate) by esterifying an acyl-group to the sn-2 position of the glycerol backbone. PA is then transferred to the inner mitochondrial membrane to continue cardiolipin synthesis. Fourth, magnesium-dependent phosphatidate cytidylyltransferase catalyzes the conversion of PA into CDP-diacylglycerol. Fifth, CDP-diacylglycerol--glycerol-3-phosphate 3-phosphatidyltransferase synthesizes phosphatidylglycerophosphate (PGP). Sixth, phosphatidylglycerophosphatase and protein-tyrosine phosphatase dephosphorylates PGP to form phosphatidylglycerol (PG). Last, cardiolipin synthase catalyzes the synthesis of cardiolipin by transferring a phosphatidyl group from a second CDP-diacylglycerol to PG. It requires a divalent metal cation cofactor.

References:
PMID 15057822, PMID 22673903, PMID 15489334, PMID 15632090